One subsystem of Path2Models BMID000000140668, a genome-scale metabolic model of Arthrobacter aurescens (strain TC1): 1 reaction.
The model assigns no subsystems; reactions are grouped by the KEGG pathway of their KEGG reaction, so a group may be only a fragment of its pathway. Arrows are two-way because the pipeline did not curate directions.

1. 2-trans,6-trans-farnesol:NADP+ 1-oxidoreductase, EC 1.1.1.216
   H(+) + (2E,6E)-farnesal + NADPH ⇌ (2E,6E)-farnesol + NADP(+)  (intracellular)
   KEGG R03264

Subsystem: Insect hormone biosynthesis